One subsystem of Path2Models BMID000000142626, a genome-scale metabolic model of Yersinia enterocolitica subsp. palearctica serotype O:3 (strain DSM 13030 / CIP 106945 / Y11): 41 reactions and 32 genes.
The model assigns no subsystems; reactions are grouped by the KEGG pathway of their KEGG reaction, so a group may be only a fragment of its pathway. Arrows are two-way because the pipeline did not curate directions.

1. L-serine hydro-lyase (adding homocysteine; L-cystathionine-forming), EC 4.2.1.22
   H2O + L-cystathionine dizwitterion <-> homocysteine zwitterion + L-serine  (intracellular)
   Genes: Y11_RS01635

2. 5-Methyltetrahydrofolate:L-homocysteine S-methyltransferase, EC 2.1.1.13, 2.1.1.14
   L-methionine zwitterion + (6S)-5,6,7,8-tetrahydrofolate <-> homocysteine zwitterion + 5-methyltetrahydrofolate(2-)  (intracellular)
   Genes: metH or metE

3. L-cystathionine L-homocysteine-lyase (deaminating; pyruvate-forming), EC 4.4.1.8
   H2O + L-cystathionine dizwitterion <-> homocysteine zwitterion + NH4(+) + pyruvate  (intracellular)
   Genes: Y11_RS04655 or metC

4. 5-Methyltetrahydropteroyltri-L-glutamate:L-homocysteine S-methyltransferase, EC 2.1.1.14
   homocysteine zwitterion + 5-methyltetrahydropteroyltri-L-glutamate(4-) <-> tetrahydropteroyltri-L-glutamate(4-) + L-methionine zwitterion  (intracellular)
   Genes: metE or metH

5. R07396, EC 2.6.1.2, 2.6.1.42, 2.6.1.5, 2.6.1.57, 2.6.1.6, 2.6.1.73
   4-methylthio-2-oxobutanoate + L-glutamate <-> 2-oxoglutarate + L-methionine zwitterion  (intracellular)
   Genes: Y11_RS12970

6. ATP:L-methionine S-adenosyltransferase, EC 2.5.1.6
   H2O + ATP + L-methionine zwitterion <-> diphosphate(3-) + S-adenosyl-L-methionine + phosphate  (intracellular)
   Genes: metK

7. S-adenosyl-L-methionine carboxy-lyase [(5-deoxy-5-adenosyl)(3-aminopropyl)methylsulfonium-forming], EC 4.1.1.50
   H(+) + S-adenosyl-L-methionine <-> CO(2) + S-adenosylmethioninaminium  (intracellular)
   Genes: speD

8. S-adenosylmethioninamine:putrescine 3-aminopropyltransferase, EC 2.5.1.16
   H(+) + spermidine(3+) + 5'-S-methyl-5'-thioadenosine <-> putrescine + S-adenosylmethioninaminium  (intracellular)
   Genes: speE

9. S-adenosylmethioninamine:spermidine 3-aminopropyltransferase, EC 2.5.1.16, 2.5.1.22
   H(+) + 5'-S-methyl-5'-thioadenosine + spermine(4+) <-> spermidine(3+) + S-adenosylmethioninaminium  (intracellular)
   Genes: speE

10. S-Adenosyl-L-methionine:DNA (cytosine-5-)-methyltransferase, EC 2.1.1.37
   H(+) + a DNA 5-methylcytosine + S-adenosyl-L-homocysteine <-> DNA-Cytosines + S-adenosyl-L-methionine  (intracellular)
   Genes: Y11_RS12300

11. S-Adenosyl-L-methionine:L-homocysteine S-methyltransferase, EC 2.1.1.-, 2.1.1.10
   H(+) + S-adenosyl-L-homocysteine + L-methionine zwitterion <-> homocysteine zwitterion + S-adenosyl-L-methionine  (intracellular)
   Genes: metH or metE

12. S-(5-deoxy-D-ribos-5-yl)-L-homocysteine homocysteine-lyase [(4S)-4,5-dihydroxypentan-2,3-dione-forming], EC 4.4.1.21
   homocysteine zwitterion + (S)-4,5-dihydroxypentane-2,3-dione <-> S-(5-deoxy-D-ribos-5-yl)-L-homocysteine zwitterion  (intracellular)
   Genes: luxS

13. S-Adenosyl-L-homocysteine homocysteinylribohydrolase, EC 3.2.2.9
   adenine + S-(5-deoxy-D-ribos-5-yl)-L-homocysteine zwitterion <-> S-adenosyl-L-homocysteine + H2O  (intracellular)
   Genes: mtnN

14. O4-succinyl-L-homoserine:hydrogen sulfide S-(3-amino-3-carboxypropyl)transferase, EC 2.5.1.-, 2.5.1.48, 4.2.99.9
   O-succinyl-L-homoserinate(1-) + hydrogen sulfide <-> homocysteine zwitterion + succinate(2-)  (intracellular)
   Genes: metB

15. O-acetyl-L-homoserine acetate-lyase (L-homocysteine forming), EC 2.5.1.49
   H(+) + thioredoxin + trioxidosulfanidosulfate(1-) + O-acetyl-L-homoserine zwitterion <-> homocysteine zwitterion + thioredoxin disulfide + acetate + HSO(3)(-)  (intracellular)
   Genes: metB or Y11_RS02745

16. O3-acetyl-L-serine:hydrogen-sulfide 2-amino-2-carboxyethyltransferase, EC 2.5.1.47, 2.5.1.49, 2.5.1.65, 4.2.99.8
   acetate + L-cysteine zwitterion <-> O-acetyl-L-serine zwitterion + hydrogen sulfide  (intracellular)
   Genes: cysM or cysK or Y11_RS09610

17. acetyl-CoA:L-serine O-acetyltransferase, EC 2.3.1.30
   CoA + O-acetyl-L-serine zwitterion <-> acetyl-CoA(4-) + L-serine  (intracellular)
   Genes: cysE

18. L-Serine hydro-lyase, EC 4.3.1.17
   2-aminoacrylic acid + H2O <-> L-serine  (intracellular)
   Genes: Y11_RS01650 or Y11_RS02950

19. O3-Acetyl-L-serine acetate-lyase (adding hydrogen sulfide), EC 2.5.1.47, 2.5.1.48
   H(+) + S-sulfo-L-cysteine + acetate <-> trioxidosulfanidosulfate(1-) + O-acetyl-L-serine zwitterion  (intracellular)
   Genes: cysM

20. 3-Mercaptopyruvate:cyanide sulfurtransferase, EC 2.8.1.2
   pyruvate + trioxidosulfanidosulfate(1-) <-> 3-mercaptopyruvate + HSO(3)(-)  (intracellular)
   Genes: sseA

21. D-cysteine sulfide-lyase (deaminating; pyruvate-forming), EC 4.4.1.15
   H2O + D-cysteine zwitterion <-> H(+) + NH4(+) + pyruvate + hydrogen sulfide  (intracellular)
   Genes: Y11_RS06520

22. L-Cysteine hydrogen-sulfide-lyase (deaminating; pyruvate-forming), EC 4.1.99.1, 4.4.1.1, 4.4.1.8
   H2O + L-cysteine zwitterion <-> H(+) + NH4(+) + pyruvate + hydrogen sulfide  (intracellular)
   Genes: Y11_RS04655 or metC

23. O-acetyl-L-homoserine:hydrogen sulfide S-(3-amino-3-carboxypropyl)transferase, EC 2.5.1.49, 4.2.99.10, 4.2.99.8
   O-acetyl-L-homoserine zwitterion + hydrogen sulfide <-> homocysteine zwitterion + acetate  (intracellular)
   Genes: Y11_RS02745 or metB

24. O-Acetyl-L-homoserine succinate-lyase (adding cysteine), EC 2.5.1.48, 2.5.1.49, 4.2.99.9
   H(+) + acetate + L-cystathionine dizwitterion <-> L-cysteine zwitterion + O-acetyl-L-homoserine zwitterion  (intracellular)
   Genes: metB

25. O-Succinyl-L-homoserine succinate-lyase (adding cysteine), EC 2.5.1.48, 4.2.99.9
   H(+) + succinate(2-) + L-cystathionine dizwitterion <-> L-cysteine zwitterion + O-succinyl-L-homoserinate(1-)  (intracellular)
   Genes: metB

26. Succinyl-CoA:L-homoserine O-succinyltransferase, EC 2.3.1.46
   CoA + O-succinyl-L-homoserinate(1-) <-> L-homoserine zwitterion + succinyl-CoA(5-)  (intracellular)
   Genes: metA

27. L-Homoserine:NAD+ oxidoreductase, EC 1.1.1.3
   H(+) + NADH(2-) + L-aspartate 4-semialdehyde <-> L-homoserine zwitterion + NAD(+)  (intracellular)
   Genes: Y11_RS13285 or thrA

28. L-homoserine:NADP+ oxidoreductase, EC 1.1.1.3
   H(+) + L-aspartate 4-semialdehyde + NADPH <-> L-homoserine zwitterion + NADP(+)  (intracellular)
   Genes: Y11_RS13285 or thrA

29. L-Aspartate-4-semialdehyde:NADP+ oxidoreductase (phosphorylating), EC 1.2.1.11
   H(+) + 4-phosphonato-L-aspartic acid(2-) + NADPH <-> L-aspartate 4-semialdehyde + NADP(+) + phosphate  (intracellular)
   Genes: asd

30. O-Succinyl-L-homoserine succinate-lyase (deaminating; 2-oxobutanoate-forming), EC 2.5.1.48, 4.2.99.9
   H(+) + H2O + O-succinyl-L-homoserinate(1-) <-> 2 H(+) + NH4(+) + 2-oxobutanoate + succinate(2-)  (intracellular)
   Genes: metB

31. L-Cystine L-Cysteine-lyase (deaminating), EC 4.4.1.1, 4.4.1.8
   H2O + L-cystine zwitterion <-> NH4(+) + pyruvate + 3-disulfanyl-L-alanine zwitterion  (intracellular)
   Genes: Y11_RS04655 or metC

32. L-Methionine:oxygen oxidoreductase (deaminating), EC 1.4.3.2
   H2O + dioxygen + L-methionine zwitterion <-> NH4(+) + hydrogen peroxide + 4-methylthio-2-oxobutanoate  (intracellular)
   Genes: Y11_RS12970

33. 1,2-dihydroxy-5-(methylthio)pent-1-en-3-one:oxygen oxidoreductase (formate-forming), EC 1.13.11.54
   H(+) + 4-methylthio-2-oxobutanoate + formate <-> dioxygen + 1,2-dihydroxy-3-keto-5-methylthiopentene  (intracellular)
   Genes: Y11_RS10135

34. 1,2-dihydroxy-5-(methylthio)pent-1-en-3-one:oxygen oxidoreductase (formate- and CO-forming), EC 1.13.11.53
   H(+) + dioxygen + 1,2-dihydroxy-3-keto-5-methylthiopentene <-> H(+) + 3-(methylthio)propionate + carbon monoxide(1+) + formate  (intracellular)
   Genes: Y11_RS10135

35. 2-hydroxy-5-(methylthio)-3-oxopent-1-enyl phosphate phosphohydrolase, EC 3.1.3.77, 3.1.3.87
   H2O + 5-(methylsulfanyl)-2,3-dioxopentyl phosphate(2-) <-> H(+) + 1,2-dihydroxy-3-keto-5-methylthiopentene + phosphate  (intracellular)
   Genes: mtnC

36. Trimethylaminoacetate:L-homosysteine S-methyltransferase, EC 2.1.1.5
   homocysteine zwitterion + betaine <-> N,N-dimethylglycine zwitterion + L-methionine zwitterion  (intracellular)
   Genes: metH or metE

37. ATP:L-aspartate 4-phosphotransferase, EC 2.7.2.4
   ATP + L-aspartate(1-) <-> 4-phosphonato-L-aspartic acid(2-) + ADP  (intracellular)
   Genes: lysC or Y11_RS13285 or thrA

38. S-methyl-5-thio-D-ribulose-1-phosphate hydro-lyase, EC 4.2.1.109
   H2O + 5-(methylsulfanyl)-2,3-dioxopentyl phosphate(2-) <-> S-methyl-5-thio-D-ribulose 1-phosphate(2-)  (intracellular)
   Genes: Y11_RS10145

39. 5-Methylthio-5-deoxy-D-ribose-1-phosphate ketol-isomerase, EC 5.3.1.23
   S-methyl-5-thio-alpha-D-ribose 1-phosphate(2-) <-> S-methyl-5-thio-D-ribulose 1-phosphate(2-)  (intracellular)
   Genes: mtnA

40. ATP:S5-methyl-5-thio-D-ribose 1-phosphotransferase, EC 2.7.1.100
   H(+) + S-methyl-5-thio-alpha-D-ribose 1-phosphate(2-) + ADP <-> ATP + 5-S-methyl-5-thio-alpha-D-ribofuranose  (intracellular)
   Genes: mtnK

41. Methylthioadenosine methylthioribohydrolase, EC 3.2.2.16, 3.2.2.9
   adenine + 5-S-methyl-5-thio-alpha-D-ribofuranose <-> 5'-S-methyl-5'-thioadenosine + H2O  (intracellular)
   Genes: mtnN

Subsystem: Cysteine and methionine metabolism